AGORA2 Escherichia coli PA2: Lipopolysaccharide biosynthesis
Organism: Escherichia coli PA2
30 reactions and 22 genes.

- D-Arabinose 5-phosphate + H2O + Phosphoenolpyruvate <=> 3-Deoxy-D-manno-octulosonate 8-phosphate + phosphate in the cytosol. 3-deoxy-D-manno-octulosonic-acid 8-phosphate synthease, reversible (EC 2.5.1.55), encoded by ECPA2_RS16135.
- H2O + 3-Deoxy-D-manno-octulosonate 8-phosphate => 3-Deoxy-D-manno-2-octulosonate + phosphate in the cytosol. 3-deoxy-manno-octulosonate-8-phosphatase (EC 3.1.3.45), encoded by ECPA2_RS05865.
- CTP + 3-Deoxy-D-manno-2-octulosonate => CMP-3-deoxy-D-manno-octulosonate + Diphosphate in the cytosol. 3-deoxy-manno-octulosonate cytidylyltransferase (EC 2.7.7.38), encoded by ECPA2_RS18580.
- CMP-3-deoxy-D-manno-octulosonate + KDO-lipid IV(A) <=> CMP + H+ + KDO(2)-lipid IV(A) in the cytosol. 3-deoxy-D-manno-octulosonic acid transferase (EC 2.4.99.13), no gene assigned.
- Dodecanoyl-ACP (n-C12:0ACP) + KDO(2)-lipid IV(A) => acyl carrier protein + KDO(2)-lipid IV(A) with laurate in the cytosol. Endotoxin Synthesis (lauroyl transferase) (EC 2.3.1.-), encoded by ECPA2_RS12255 or ECPA2_RS02385 or ECPA2_RS13245 or ECPA2_RS17125.
- KDO(2)-lipid IV(A) with laurate + Myristoyl-ACP (n-C14:0ACP) => acyl carrier protein + KDO(2)-lipid (A) in the cytosol. Endotoxin Synthesis (myristoyl transferase) (EC 2.3.1.-), no gene assigned.
- ADP-L-glycero-D-manno-heptose + KDO(2)-lipid (A) => ADP + H+ + heptosyl-kdo2-lipidA in the cytosol. heptosyltransferase I (LPS core synthesis) (EC 2.4.1.-), encoded by ECPA2_RS04205.
- ADP-L-glycero-D-manno-heptose + heptosyl-kdo2-lipidA => ADP + H+ + heptosyl-heptosyl-kdo2-lipidA in the cytosol. heptosyltransferase II (LPS core synthesis) (EC 2.4.1.-), encoded by ECPA2_RS04210.
- ATP + heptosyl-heptosyl-kdo2-lipidA => ADP + H+ + phospho-heptosyl-heptosyl-kdo2-lipidA in the cytosol. LPS heptose kinase I (LPS core synthesis) (EC 2.7.1.166), encoded by ECPA2_RS04175.
- ADP-L-glycero-D-manno-heptose + phospho-heptosyl-heptosyl-kdo2-lipidA => ADP + H+ + heptosyl-phospho-heptosyl-heptosyl-kdo2-lipidA in the cytosol. heptosyltransferase III (LPS core synthesis) (EC 2.4.1.-), encoded by ECPA2_RS04165.
- ATP + heptosyl-phospho-heptosyl-heptosyl-kdo2-lipidA => ADP + H+ + phospho-heptosyl-phospho-heptosyl-heptosyl-kdo2-lipidA in the cytosol. LPS heptose kinase II (LPS core synthesis) (EC 2.7.1.167), encoded by ECPA2_RS04185.
- CMP-3-deoxy-D-manno-octulosonate + phospho-heptosyl-phospho-heptosyl-heptosyl-kdo2-lipidA => CMP + H+ + kdo-phospho-heptosyl-phospho-heptosyl-heptosyl-kdo2-lipidA in the cytosol. 3-deoxy-D-manno-octulosonic acid transferase III (LPS core biosynthesis) (EC 2.4.99.12), no gene assigned.
- dTDP-L-rhamnose + kdo-phospho-heptosyl-phospho-heptosyl-heptosyl-kdo2-lipidA => dTDP + H+ + inner core oligosaccharide lipid A (E coli) in the cytosol. rhamnosyltransferase I (LPS core biosynthesis) (EC 2.4.1.-), no gene assigned.
- inner core oligosaccharide lipid A (E coli) + UDPglucose => glucosyl-inner core oligosaccharide lipid A + H+ + UDP in the cytosol. glucosyltransferase I (LPS core synthesis) (EC 2.4.1.-), encoded by ECPA2_RS04170.
- glucosyl-inner core oligosaccharide lipid A + UDPglucose => galactosyl-glucosyl-inner core oligosaccharide lipid A + H+ + UDP in the cytosol. galactosyltransferase I (LPS core synthesis) (EC 2.4.1.-), no gene assigned.
- galactosyl-glucosyl-inner core oligosaccharide lipid A + UDPglucose => glucosyl-galactosyl-glucosyl-inner core oligosaccharide lipid A + H+ + UDP in the cytosol. glucosyltransferase II (LPS core synthesis) (EC 2.4.1.-), encoded by ECPA2_RS04180.
- glucosyl-galactosyl-glucosyl-inner core oligosaccharide lipid A + UDPglucose => glucosyl-glucosyl-galactosyl-glucosyl-inner core oligosaccharide lipid A + H+ + UDP in the cytosol. glucosyltransferase III (LPS core synthesis) (EC 2.4.1.-), no gene assigned.
- ADP-L-glycero-D-manno-heptose + glucosyl-glucosyl-galactosyl-glucosyl-inner core oligosaccharide lipid A => ADP + core oligosaccharide lipid A + H+ in the cytosol. heptosyltransferase IV (LPS core synthesis) (EC 2.4.1.56), encoded by ECPA2_RS04195.
- CMP-3-deoxy-D-manno-octulosonate + 2,3,23-Tetrakis(beta-hydroxymyristoyl)-D-glucosaminyl-1,6-beta-D-glucosamine 1,4-bisphosphate => CMP + H+ + KDO-lipid IV(A) in the cytosol. 3-deoxy-D-manno-octulosonic acid transferase (EC 2.4.99.12), no gene assigned.
- Sedoheptulose 7-phosphate <=> D-Glycero-D-manno-heptose 7-phosphate in the cytosol. sedoheptulose 7-phosphate isomerase (reversible) (EC 5.3.1.-), no gene assigned.
- ATP + D-Glycero-D-manno-heptose 7-phosphate => ADP + D-Glycero-D-manno-heptose 1,7-bisphosphate + H+ in the cytosol. D-glycero-D-manno-heptose 7-phosphate kinase (EC 2.7.1.167, 2.7.7.70), no gene assigned.
- D-Glycero-D-manno-heptose 1,7-bisphosphate + H2O => D-Glycero-D-manno-heptose 1-phosphate + phosphate in the cytosol. D-glycero-D-manno-heptose 1,7-bisphosphate phosphatase (EC 3.1.3.82, 3.1.3.83), encoded by ECPA2_RS22495.
- ATP + D-Glycero-D-manno-heptose 1-phosphate + H+ => ADP-D-glycero-D-manno-heptose + Diphosphate in the cytosol. D-glycero-D-manno-hepose 1-phosphate adenyltransferase (EC 2.7.1.167, 2.7.7.70), no gene assigned.
- ADP-D-glycero-D-manno-heptose => ADP-L-glycero-D-manno-heptose in the cytosol. ADP-D-glycero-D-manno-heptose epimerase (EC 5.1.3.20), encoded by ECPA2_RS04215.
- dTDP-4-dehydro-6-deoxy-L-mannose(2-) + H+ + NADPH <=> dTDP-L-rhamnose + NADP+ in the cytosol. dTDP-4-dehydrorhamnose reductase, reversible (EC 1.1.1.133), no gene assigned.
- H2O + UDP-3-O-(3-hydroxytetradecanoyl)-N-acetylglucosamine => Acetate + UDP-3-O-(3-hydroxytetradecanoyl)-D-glucosamine in the cytosol. UDP-3-O-acetylglucosamine deacetylase (EC 3.5.1.108), encoded by ECPA2_RS0124215.
- (R)-3-Hydroxytetradecanoyl-[acyl-carrier protein] + UDP-3-O-(3-hydroxytetradecanoyl)-D-glucosamine => acyl carrier protein + H+ + UDP-2,3-bis(3-hydroxytetradecanoyl)glucosamine in the cytosol. UDP-3-O-(3-hydroxymyristoyl)glucosamine acyltransferase (EC 2.3.1.191), encoded by ECPA2_RS22605.
- 2,3-Bis(3-hydroxytetradecanoyl)-beta-D-glucosaminyl 1-phosphate + UDP-2,3-bis(3-hydroxytetradecanoyl)glucosamine => H+ + Lipid A Disaccharide + UDP in the cytosol. Lipid A disaccaride synthase (EC 2.4.1.182), encoded by ECPA2_RS22590.
- ATP + Lipid A Disaccharide => ADP + H+ + 2,3,23-Tetrakis(beta-hydroxymyristoyl)-D-glucosaminyl-1,6-beta-D-glucosamine 1,4-bisphosphate in the cytosol. Tetraacyldisaccharide 4kinase (EC 2.7.1.130), encoded by ECPA2_RS18595.
- H2O + UDP-2,3-bis(3-hydroxytetradecanoyl)glucosamine => 2 H+ + 2,3-Bis(3-hydroxytetradecanoyl)-beta-D-glucosaminyl 1-phosphate + UMP in the cytosol. UDP-sugar hydrolase (EC 3.6.1.45), encoded by ECPA2_RS20650.

Genes: ECPA2_RS04215, ECPA2_RS12255, ECPA2_RS02385, ECPA2_RS13245, ECPA2_RS17125, ECPA2_RS04170, ECPA2_RS04180, ECPA2_RS22495, ECPA2_RS04175, ECPA2_RS04185, ECPA2_RS04205, ECPA2_RS04210, ECPA2_RS04165, ECPA2_RS04195, ECPA2_RS18580, ECPA2_RS05865, ECPA2_RS16135, ECPA2_RS22590, ECPA2_RS18595, ECPA2_RS22605, ECPA2_RS0124215, ECPA2_RS20650